A KEGG organism pathway
Organism: Halomonas sp. KO116 (Prokaryotes > Bacteria > other Gammaproteobacteria > Halomonas)
The steps and any description are KEGG's general ones. This genome's genes are matched to them by orthology.

[Reaction sequence 1 (genes listed for only part of it)]
1. UDP-N-acetyl-alpha-D-glucosamine => UDP-3-O-(3-hydroxytetradecanoyl)-N-acetylglucosamine. (3R)-3-Hydroxytetradecanoyl-[acyl-carrier protein] + UDP-N-acetyl-alpha-D-glucosamine <=> Acyl-carrier protein + UDP-3-O-(3-hydroxytetradecanoyl)-N-acetylglucosamine (R04567, EC 2.3.1.129). Catalysed by UDP-N-acetylglucosamine acyltransferase: KO116_03780.
2. UDP-3-O-(3-hydroxytetradecanoyl)-N-acetylglucosamine => UDP-3-O-(3-hydroxytetradecanoyl)-D-glucosamine. UDP-3-O-(3-hydroxytetradecanoyl)-N-acetylglucosamine + H2O <=> UDP-3-O-(3-hydroxytetradecanoyl)-D-glucosamine + Acetate (R04587, EC 3.5.1.108). Catalysed by UDP-3-O-[3-hydroxymyristoyl] N-acetylglucosamine deacetylase: KO116_02653.
3. UDP-3-O-(3-hydroxytetradecanoyl)-D-glucosamine => UDP-2,3-bis(3-hydroxytetradecanoyl)glucosamine. UDP-3-O-(3-hydroxytetradecanoyl)-D-glucosamine + (3R)-3-Hydroxytetradecanoyl-[acyl-carrier protein] <=> UDP-2,3-bis(3-hydroxytetradecanoyl)glucosamine + Acyl-carrier protein (R04550, EC 2.3.1.191). Catalysed by UDP-3-O-[3-hydroxymyristoyl] glucosamine N-acyltransferase: KO116_03782.
4. UDP-2,3-bis(3-hydroxytetradecanoyl)glucosamine => Lipid X. UDP-2,3-bis(3-hydroxytetradecanoyl)glucosamine + H2O <=> UMP + Lipid X (R04549, EC 3.6.1.54). Catalysed by UDP-2,3-diacylglucosamine hydrolase: KO116_02097.
5. UDP-2,3-bis(3-hydroxytetradecanoyl)glucosamine + Lipid X => Lipid A disaccharide. UDP-2,3-bis(3-hydroxytetradecanoyl)glucosamine + Lipid X <=> UDP + Lipid A disaccharide (R04606, EC 2.4.1.182). Catalysed by lipid-A-disaccharide synthase: KO116_03779.
6. Lipid A disaccharide => 2,3,2'3'-Tetrakis(3-hydroxytetradecanoyl)-D-glucosaminyl-1,6-beta-D-glucosamine 1,4'-bisphosphate. ATP + Lipid A disaccharide <=> ADP + 2,3,2'3'-Tetrakis(3-hydroxytetradecanoyl)-D-glucosaminyl-1,6-beta-D-glucosamine 1,4'-bisphosphate (R04657, EC 2.7.1.130). Catalysed by tetraacyldisaccharide 4'-kinase: KO116_02640.
7. 2,3,2'3'-Tetrakis(3-hydroxytetradecanoyl)-D-glucosaminyl-1,6-beta-D-glucosamine 1,4'-bisphosphate => 3-Deoxy-D-manno-octulosonyl-lipid IV(A). 2,3,2'3'-Tetrakis(3-hydroxytetradecanoyl)-D-glucosaminyl-1,6-beta-D-glucosamine 1,4'-bisphosphate + CMP-3-deoxy-D-manno-octulosonate <=> 3-Deoxy-D-manno-octulosonyl-lipid IV(A) + CMP (R04658, EC 2.4.99.12). Catalysed by 3-deoxy-D-manno-octulosonic-acid transferase: KO116_04279.
8. 3-Deoxy-D-manno-octulosonyl-lipid IV(A) => KDO2-lipid IVA. 3-Deoxy-D-manno-octulosonyl-lipid IV(A) + CMP-3-deoxy-D-manno-octulosonate <=> KDO2-lipid IVA + CMP (R05074, EC 2.4.99.13). Catalysed by 3-deoxy-D-manno-octulosonic-acid transferase: KO116_04279.
9. KDO2-lipid IVA => Lauroyl-KDO2-lipid IV(A). Dodecanoyl-[acyl-carrier protein] + KDO2-lipid IVA <=> Lauroyl-KDO2-lipid IV(A) + Acyl-carrier protein (R05146, EC 2.3.1.241). Catalysed by Kdo2-lipid IVA lauroyltransferase/acyltransferase: KO116_01253, KO116_03239.
10. Lauroyl-KDO2-lipid IV(A) => KDO2-lipid A. Reaction R05075. No gene is listed for this step.

[Further reactions]
  1-Dephospho-KDO2-lipid A => 1-PEtN-KDO2-lipid A. Phosphatidylethanolamine + 1-Dephospho-KDO2-lipid A <=> Diacylglycerol + 1-PEtN-KDO2-lipid A (R12202, EC 2.7.8.43). Catalysed by lipid A ethanolaminephosphotransferase: KO116_02473, KO116_P100086.
  3-Deoxy-D-manno-octulosonyl-lipid IV(A) => 4-O-Phospho-alpha-Kdo-(2->6)-lipid IVA. 3-Deoxy-D-manno-octulosonyl-lipid IV(A) + ATP <=> 4-O-Phospho-alpha-Kdo-(2->6)-lipid IVA + ADP (R09767, EC 2.7.1.166). Catalysed by 3-deoxy-D-manno-octulosonic acid kinase: KO116_04282.
  KDO2-lipid A => KDO2-lipid A 1-(2-aminoethyl diphosphate). Phosphatidylethanolamine + KDO2-lipid A <=> Diacylglycerol + KDO2-lipid A 1-(2-aminoethyl diphosphate) (R11555, EC 2.7.8.43). Catalysed by lipid A ethanolaminephosphotransferase: KO116_02473, KO116_P100086.
  KDO2-lipid A 1-(2-aminoethyl diphosphate) => KDO2-lipid A 1,4'-bis(2-aminoethyl diphosphate). Phosphatidylethanolamine + KDO2-lipid A 1-(2-aminoethyl diphosphate) <=> Diacylglycerol + KDO2-lipid A 1,4'-bis(2-aminoethyl diphosphate) (R11557, EC 2.7.8.43). Catalysed by lipid A ethanolaminephosphotransferase: KO116_02473, KO116_P100086.
  Octadecanoyl-[acyl-carrier protein] + H. pylori KDO2-lipid IVA <=> Stearoyl-KDO2-lipid IVA + Acyl-carrier protein (R12193, EC 2.3.1.-). Catalysed by Kdo2-lipid IVA lauroyltransferase/acyltransferase: KO116_01253, KO116_03239.
  3-Deoxy-D-manno-octulosonyl-lipid IV(A) + CMP-3-deoxy-D-manno-octulosonate <=> Di[3-deoxy-D-manno-octulosonyl]-lipid IV(A) + CMP (R06285, EC 2.4.99.13). Catalysed by 3-deoxy-D-manno-octulosonic-acid transferase: KO116_04279.

[Other genes on the map]
  KO116_04291: lipopolysaccharide heptosyltransferase II [K02843; EC 2.4.99.24]
  KO116_04283: O-antigen polymerase [K02847; EC 2.4.99.26]

This pathway is Lipopolysaccharide biosynthesis - Halomonas sp. KO116.
KEGG pathway hak00540
Class: Metabolism > Glycan biosynthesis and metabolism
